One subsystem of 1193534.0 (lanl/friendlyNets), a genome-scale metabolic model of uncultured Flavonifractor sp.: 3 reactions and 2 genes.
The model file names no subsystems; reactions are grouped by the subsystem or pathway that their identifiers have in BiGG, VMH, KEGG or MetaCyc, so a group may be only a fragment of its pathway.

reaction | equation | compartment | EC | gene rule | PMID
2-Amino-4-hydroxy-6-(erythro-1,2,3-trihydroxypropyl) dihydropteridine triphosphate phosphohydrolase (alkaline optimum) | 7,8-Dihydroneopterin 3'-triphosphate + 3 H2O => Dihydroneopterin + 3 Phosphate + 3 H+ | cytosol | 3.1.3.1 | SCJ78479.1 | -
7,8-dihydropteroate:L-glutamate ligase (ADP-forming) | Dihydropteroate + ATP + L-Glutamate => ADP + Phosphate + H+ + Dihydrofolate | cytosol | 6.3.2.12, 6.3.2.17 | SCJ36477.1 and SCJ36477.1 | -
Tetrahydrofolate:L-glutamate gamma-ligase (ADP-forming) | ATP + L-Glutamate + Tetrahydrofolate => THF-L-glutamate + ADP + Phosphate + H+ | cytosol | 6.3.2.17 | SCJ36477.1 | -

Genes: SCJ78479.1, SCJ36477.1

Subsystem: Folate biosynthesis